One subsystem of PlantCoreMetabolism v1.3.0 (ljs1002/Cannell-et-al-Marchantia-carbon-conversion-efficiency), a genome-scale metabolic model of an organism or community that the file does not name: 6 reactions.

1. ORNITHINE-GLU-AMINOTRANSFERASE-RXN:Ornithine--oxo-acid aminotransferase, EC 2.6.1.13
   2-KETOGLUTARATE + L-ORNITHINE <=> L GLUTAMATE GAMMA SEMIALDEHYDE + L-Glutamate  (mitochondrion)

2. SPONTPRO-RXN:NIL
   L GLUTAMATE GAMMA SEMIALDEHYDE <=> H+ + H2O + L-DELTA-PYRROLINE_5-CARBOXYLATE  (mitochondrion)

3. ORNCARBAMTRANSFER-RXN:Ornithine carbamoyltransferase, EC 2.1.3.3
   CARBAMOYL-P + L-ORNITHINE <=> H+ + L-CITRULLINE + Pi  (plastid)

4. SPONTPRO-RXN:NIL
   L-GLUTAMATE-GAMMA-SEMIALDEHYDE_c <=> L-DELTA1-PYRROLINE-5-CARBOXYLATE_c + H2O  (cytoplasm)

5. PYRROLINECARBREDUCT-RXN:Pyrroline-5-carboxylate reductase, EC 1.5.1.2
   H+ + L-DELTA1-PYRROLINE-5-CARBOXYLATE_c + NADH => L-Proline + NAD  (cytoplasm)

6. PYRROLINECARBREDUCT-RXN:Pyrroline-5-carboxylate reductase, EC 1.5.1.2
   L-DELTA1-PYRROLINE-5-CARBOXYLATE_c + NADPH + H+ => L-Proline + NADP  (cytoplasm)

Subsystem: proline biosynthesis II (from arginine)